Folate metabolism in Staphylococcus epidermidis NIHLM067
Subsystem of AGORA2 Staphylococcus epidermidis NIHLM067, a genome-scale metabolic model of Staphylococcus epidermidis NIHLM067, version 2.01. It holds 29 reactions and 28 genes.

reaction | equation | compartment | EC | gene rule | PMID
4-amino-4-deoxychorismate synthase | chorismate + L-glutamine → 4-amino-4-deoxychorismate + L-glutamate | cytosol | 2.6.1.85 | 979203.3.259_21.peg or 979203.3.260_22.peg | -
4-aminobenzoate synthase | 4-amino-4-deoxychorismate → 4-Aminobenzoate + proton + Pyruvate | cytosol | 4.1.3.38 | 979203.3.261.peg | -
dihydropteroate synthase | 2-Amino-4-hydroxy-6-hydroxymethyl-7,8-dihydropteridine + 4-Aminobenzoate → Dihydropteroate + Water | cytosol | 2.5.1.15 | (WP_002440771.1 or HMPREF9991_RS01135) or aroA [WP_001831249.1] | -
dihydrofolate synthase | ATP + Dihydropteroate + L-glutamate → ADP + 7,8-Dihydrofolate + proton + hydrogenphosphate | cytosol | 6.3.2.12 | 979203.3.1387_11_19.peg | -
dihydrofolate reductase | 7,8-Dihydrofolate + Nicotinamide adenine dinucleotide phosphate ⇌ Folate + Nicotinamide adenine dinucleotide phosphate - reduced | cytosol | 1.5.1.3 | HMPREF9991_RS07845 | -
Dihydrofolate Reductase | 7,8-Dihydrofolate + proton + Nicotinamide adenine dinucleotide phosphate - reduced ⇌ Nicotinamide adenine dinucleotide phosphate + 5,6,7,8-Tetrahydrofolate | cytosol | 1.5.1.3 | 979203.3.694_12.peg | -
5-Formyltetrahydrofolate:L-glutamate N-formiminotransferase | 5-formyltetrahydrofolate(2-) + L-glutamate ⇌ proton + N-Formyl-L-glutamate + 5,6,7,8-Tetrahydrofolate | cytosol | - | fmt [WP_002439455.1] or HMPREF9991_RS06410 | -
TetrahydrofolateL-glutamate gamma-ligase (ADP-forming) | ATP + L-glutamate + 5,6,7,8-Tetrahydrofolate → ADP + proton + hydrogenphosphate + Tetrahydrofolyl-[Glu](2) | cytosol | 6.3.2.17 | 979203.3.1387_11_19.peg | -
Formate-Tetrahydrofolate Ligase | ATP + Formate + 5,6,7,8-Tetrahydrofolate → 10-Formyltetrahydrofolate + ADP + hydrogenphosphate | cytosol | 6.3.2.17 | EQW00_RS05655 [WP_002440219.1] or HMPREF9991_RS04165 | -
Folylpolyglutamate Synthetase (10Fthf) | 10-Formyltetrahydrofolate + ATP + 4 L-glutamate → 10-formyltetrahydrofolate-[Glu](5) + ADP + 3 Water + proton + hydrogenphosphate | cytosol | 6.3.2.17 | HMPREF9991_RS04495 and HMPREF9991_RS04495 | -
Methenyltetrahydrofolate Cyclohydrolase | Water + 5,10-Methenyltetrahydrofolate ⇌ 10-Formyltetrahydrofolate + proton | cytosol | 3.5.4.9 | (EQW00_RS05655 [WP_002440219.1] or HMPREF9991_RS04165) or (HMPREF9991_RS01805 and HMPREF9991_RS01805) | -
Glutamate formiminotransferase (EC 2.1.2.5) @ Glutamate formyltransferase | 5-Formiminotetrahydrofolate + L-glutamate ⇌ N-Formimidoyl-L-glutamate + proton + 5,6,7,8-Tetrahydrofolate | cytosol | 2.1.2.5 | fmt [WP_002439455.1] or HMPREF9991_RS06410 | -
Glycine Cleavage System | Glycine + Nicotinamide adenine dinucleotide + 5,6,7,8-Tetrahydrofolate → Carbon dioxide + 5,10-Methylenetetrahydrofolate + Nicotinamide adenine dinucleotide - reduced + Ammonium | cytosol | 2.1.2.10 | purN [WP_001831672.1] or HMPREF9991_RS01850 | -
methylenetetrahydrofolate reductase NADPH2 | 5-Methyltetrahydrofolate + Nicotinamide adenine dinucleotide phosphate ⇌ 2 proton + 5,10-Methylenetetrahydrofolate + Nicotinamide adenine dinucleotide phosphate - reduced | cytosol | 1.5.1.20 | HMPREF9991_RS05655 | -
Methylenetetrahydrofolate Dehydrogenase (NADP) | 5,10-Methylenetetrahydrofolate + Nicotinamide adenine dinucleotide phosphate ⇌ 5,10-Methenyltetrahydrofolate + Nicotinamide adenine dinucleotide phosphate - reduced | cytosol | 1.5.1.5 | HMPREF9991_RS01805 and HMPREF9991_RS01805 | -
aminomethyltransferase | 5-formyltetrahydrofolate(2-) + proton ⇌ Water + 5,10-Methenyltetrahydrofolate | cytosol | - | purN [WP_001831672.1] or HMPREF9991_RS01850 | -
rxn03005 | N2-Formyl-N1-(5-phospho-D-ribosyl)glycinamide + 2 proton + 5,6,7,8-Tetrahydrofolate ⇌ N1-(5-Phospho-D-ribosyl)glycinamide + Water + 5,10-Methenyltetrahydrofolate | cytosol | - | HMPREF9991_RS01850 or purN [WP_001831672.1] | -
dihydropteroate synthase | 2-Amino-4-hydroxy-6-hydroxymethyl-7,8-dihydropteridine diphosphate + 4-Aminobenzoate → Dihydropteroate + Diphosphate | cytosol | 2.5.1.15 | 979203.3.2034.peg | -
alkaline phosphatase (Dihydroneopterin) | 7,8-dihydroneopterin 3-triphosphate(4-) + 3 Water → Dihydroneopterin + 2 proton + 3 hydrogenphosphate | cytosol | 3.1.3.1 | HMPREF9991_RS03285 or WP_002437984.1 or uptA [WP_001831584.1] | -
dihydroneopterin aldolase | Dihydroneopterin → 2-Amino-4-hydroxy-6-hydroxymethyl-7,8-dihydropteridine + glycolaldehyde | cytosol | 4.1.2.25 | 979203.3.2033_7.peg | -
2-amino-4-hydroxy-6-hydroxymethyldihydropteridine diphosphokinase | 2-Amino-4-hydroxy-6-hydroxymethyl-7,8-dihydropteridine + ATP → 2-Amino-4-hydroxy-6-hydroxymethyl-7,8-dihydropteridine diphosphate + AMP + proton | cytosol | 2.7.6.3 | 979203.3.2032.peg | -
Meso-diaminopimelate D-dehydrogenase | meso-2,6-Diaminoheptanedioate + Water + Nicotinamide adenine dinucleotide phosphate ⇌ proton + L-2-Amino-6-oxopimelate + Nicotinamide adenine dinucleotide phosphate - reduced + Ammonium | cytosol | 1.4.1.16 | 979203.3.667.peg | -
Dihydroneopterin triphosphate pyrophosphatase | 7,8-dihydroneopterin 3-triphosphate(4-) + Water → Dihydroneopterin monophosphate + proton + Diphosphate | cytosol | 3.6.1.- | - | -
Dihydroneopterin monophosphate dephosphorylase | Dihydroneopterin monophosphate + Water → Dihydroneopterin + hydrogenphosphate | cytosol | 3.6.1.- | - | -
5-Formethyltetrahydrofolate Cyclo-Ligase | 5-formyltetrahydrofolate(2-) + ATP → ADP + 5,10-Methenyltetrahydrofolate + hydrogenphosphate | cytosol | 6.3.3.2 | HMPREF9991_RS07305 or EQW00_RS06500 [WP_001831001.1] | -
GTP 7, 8-8, 9-Dihydrolase | GTP + Water → Formamidopyrimidine nucleoside triphosphate | cytosol | 3.5.4.16 | HMPREF9991_RS10595 | -
Formamidopyrimidine Nucleoside Triphosphate 7, 8-8, 9-Dihydrolase | Formamidopyrimidine nucleoside triphosphate + Water → 2,5-Diaminopyrimidine nucleoside triphosphate + Formate + proton | cytosol | 3.5.4.16 | HMPREF9991_RS10595 | -
GTP 7, 8-8, 9-Dihydrolase | 2,5-Diaminopyrimidine nucleoside triphosphate → 2,5-Diamino-6-(5-triphosphoryl-3,4-trihydroxy-2-oxopentyl)- amino-4-oxopyrimidine | cytosol | 3.5.4.16 | HMPREF9991_RS10595 | -
2-Amino-4-Hydroxy-6- (Erythro-1, 2, 3-Trihydroxypropyl) Dihydropteridine Triphosphate 7, 8-8, 9-Dihydrolase | 7,8-dihydroneopterin 3-triphosphate(4-) + Water → 2,5-Diamino-6-(5-triphosphoryl-3,4-trihydroxy-2-oxopentyl)- amino-4-oxopyrimidine | cytosol | 3.5.4.16 | HMPREF9991_RS10595 | -

Genes: fmt, HMPREF9991_RS06410, 979203.3.261.peg, 979203.3.259_21.peg, 979203.3.260_22.peg, HMPREF9991_RS03285, WP_002437984.1, uptA, 979203.3.667.peg, HMPREF9991_RS07845, 979203.3.694_12.peg, 979203.3.1387_11_19.peg, 979203.3.2033_7.peg, WP_002440771.1, HMPREF9991_RS01135, aroA, 979203.3.2034.peg, purN, HMPREF9991_RS01850, HMPREF9991_RS04495, HMPREF9991_RS07305, EQW00_RS06500, EQW00_RS05655, HMPREF9991_RS04165, 979203.3.2032.peg, HMPREF9991_RS05655, HMPREF9991_RS01805, HMPREF9991_RS10595